KBase model GCF_000007485.1, a genome-scale metabolic model of Tropheryma whipplei str. Twist: subsystems with one or two reactions
The model file names no subsystems; reactions are grouped by the subsystem or pathway that their identifiers have in BiGG, VMH, KEGG or MetaCyc, so a group may be only a fragment of its pathway.

1. diphosphate phosphohydrolase, EC 3.6.1.1
   H2O + PPi → 2 Phosphate + H+  (cytosol)
   Genes: TWT_RS00900 and TWT_RS01810
Subsystem: (aminomethyl)phosphonate degradation

1. H2Ot5
   H2O [cytosol] → H2O [extracellular space]
Subsystem: Transport, Vacuolar

1. dihydroorotic acid (menaquinone-8), EC 1.3.3.1
   S-Dihydroorotate + Menaquinone 8 → Orotate + Menaquinol 8  (cytosol)
   Genes: TWT_RS01460
Subsystem: Purine and Pyrimidine Biosynthesis

1. trans-hexaprenyltranstransferase, EC 2.5.1.-, 2.5.1.30
   Isopentenyldiphosphate + all-trans-Hexaprenyl diphosphate → PPi + H+ + all-trans-Heptaprenyl diphosphate  (cytosol)
   Genes: TWT_RS00290
Subsystem: Teichoic acid biosynthesis

1. Undecaprenyl-diphospho-N-acetylmuramoyl-(N-acetylglucosamine)-, EC 6.3.1.2
   ATP + NH3 + Undecaprenyl-diphospho-N-acetylmuramoyl-(N-acetylglucosamine)-L-alanyl-D-glutamyl-L-lysyl-D-alanyl-D-alanine → ADP + Phosphate + H+ + Undecaprenyl-diphospho-N-acetylmuramoyl-(N-acetylglucosamine)-L-alanyl-D-glutaminyl-L-lysyl-D-alanyl-D-alanine  (cytosol)
   Genes: TWT_RS01580
Subsystem: Peptidoglycan Metabolism

1. Superoxide:superoxide oxidoreductase, EC 1.15.1.1
   2 H+ + 2 O2- → O2 + H2O2  (cytosol)
   Genes: TWT_RS01775
Subsystem: superoxide radicals degradation

1. 6-Amino-2-oxohexanoate cyclation
   2-Oxo-6-aminocaproate → H2O + H+ + delta1-Piperideine-2-carboxylate  (cytosol)
Subsystem: Lysine degradation

1. L-cysteinylglycine dipeptidase, EC 3.4.11.1, 3.4.11.2, 3.4.11.23
   H2O + Cys-Gly ⇌ Glycine + L-Cysteine  (cytosol)
   Genes: TWT_RS01570 or TWT_RS02860 or TWT_RS02310
2. glutathione gamma-glutamylaminopeptidase, EC 2.3.2.2, 3.4.19.13
   L-Glutamate + Cys-Gly → H2O + GSH  (cytosol)
Subsystem: Glutathione metabolism

1. D-Mannose 6-phosphate 1,6-phosphomutase, EC 5.4.2.8
   D-mannose-6-phosphate ⇌ D-Mannose1-phosphate  (cytosol)
   Genes: TWT_RS00725 and TWT_RS00095
2. GDP:D-mannose-1-phosphate guanylyltransferase, EC 2.7.7.22
   GDP + D-Mannose1-phosphate ⇌ Phosphate + GDP-mannose  (cytosol)
   Genes: TWT_RS02075
Subsystem: Fructose and mannose metabolism

1. rxn11040, EC 1.1.1.343, 1.1.1.44
   NAD + 6-Phospho-D-gluconate ⇌ NADH + CO2 + D-Ribulose5-phosphate  (cytosol)
   Genes: TWT_RS02810
Subsystem: heterolactic fermentation

1. F(1)-ATPase, EC 3.6.3.14, 7.1.2.2
   ADP [cytosol] + Phosphate [cytosol] + 4 H+ [extracellular space] ⇌ H2O [cytosol] + ATP [cytosol] + 3 H+ [cytosol]
   Genes: TWT_RS02465 and TWT_RS02460 and TWT_RS02445 and TWT_RS02450 and TWT_RS02455
Subsystem: ATP biosynthesis

1. alanine racemase, EC 5.1.1.1
   L-Alanine ⇌ D-Alanine  (cytosol)
   Genes: TWT_RS02830 and TWT_RS02835
2. D-AlanineD-Alanine ligase (ADP-forming), EC 6.3.2.4
   ATP + 2 D-Alanine → ADP + Phosphate + H+ + Ala-Ala  (cytosol)
Subsystem: D-Alanine metabolism

1. geranylgeranyl-diphosphate:isopentenyl-diphosphate transtransferase, EC 2.5.1.81
   Isopentenyldiphosphate + Geranylgeranyl diphosphate → PPi + H+ + pendp  (cytosol)
   Genes: TWT_RS00290
Subsystem: ophiobolin F biosynthesis

1. UDP-N-acetyl-D-glucosamine:undecaprenyl-phosphate N-acetyl-D-glucosamine phosphotransferase, EC 2.7.8.33
   UDP-N-acetylglucosamine + Undecaprenylphosphate ⇌ UMP + Undecaprenyl diphospho N-acetyl-glucosamine  (cytosol)
   Genes: TWT_RS02490
Subsystem: enterobacterial common antigen biosynthesis

1. PPTT, EC 2.5.1.-, 2.5.1.33
   Isopentenyldiphosphate + pendp → PPi + H+ + all-trans-Hexaprenyl diphosphate  (cytosol)
   Genes: TWT_RS00290
Subsystem: Quinone Biosynthesis

1. D-Fructose 6-phosphate:D-glyceraldehyde-3-phosphate glycolaldehyde transferase, EC 2.2.1.1
   D-fructose-6-phosphate + Glyceraldehyde3-phosphate ⇌ D-Xylulose5-phosphate + D-Erythrose4-phosphate  (cytosol)
   Genes: TWT_RS01980
2. D-fructose-6-phosphate D-erythrose-4-phosphate-lyase (adding phosphate; acetyl-phosphate-forming), EC 4.1.2.22
   Phosphate + D-fructose-6-phosphate → H2O + Acetylphosphate + D-Erythrose4-phosphate  (cytosol)
Subsystem: Carbon fixation in photosynthetic organisms

1. cytochrome oxidase bd (menaquinol-8: 2 protons)
   0.5 O2 [cytosol] + 2 H+ [cytosol] + Menaquinol 8 [cytosol] → H2O [cytosol] + 2 H+ [extracellular space] + Menaquinone 8 [cytosol]
   Genes: TWT_RS01515 or TWT_RS01510
Subsystem: Oxidative Phosphorylation

1. Glycerol:NAD+ oxidoreductase, EC 1.1.1.-, 1.1.1.1, 1.1.1.21
   NAD + Glycerol ⇌ NADH + H+ + D-Glyceraldehyde  (cytosol)
   Genes: TWT_RS01905
2. D-Glyceraldehyde:NAD+ oxidoreductase, EC 1.2.1.3
   H2O + NAD + D-Glyceraldehyde → NADH + 2 H+ + Glycerate  (cytosol)
Subsystem: Glycerolipid metabolism

1. adenylate kinase (Inorganic triphosphate)
   AMP + Triphosphate ⇌ ADP + PPi  (cytosol)
   Genes: TWT_RS03030
Subsystem: Nucleotide Metabolism

1. (S)-dihydroorotate:quinone oxidoreductase, EC 1.3.3.1, 1.3.5.2
   S-Dihydroorotate + Ubiquinone-8 → Orotate + Ubiquinol-8  (cytosol)
   Genes: TWT_RS01460
Subsystem: superpathway of histidine, purine, and pyrimidine biosynthesis

1. L-aspartate 1-carboxy-lyase (beta-alanine-forming), EC 4.1.1.11, 4.1.1.15
   L-Aspartate + H+ → CO2 + beta-Alanine  (cytosol)
2. (R)-Pantoate:beta-alanine ligase (AMP-forming), EC 6.3.2.1
   ATP + beta-Alanine + Pantoate → PPi + AMP + 2 H+ + PAN  (cytosol)
   Genes: TWT_RS00350
Subsystem: beta-Alanine metabolism

1. Ferredoxin:NADP+ oxidoreductase, EC 1.18.1.2
   NADP + H+ + Reducedferredoxin ⇌ NADPH + Oxidizedferredoxin  (cytosol)
   Genes: TWT_RS00295
Subsystem: Respiration

1. D-glucose-6-phosphate:NADP+ 1-oxidoreductase, EC 1.1.1.363, 1.1.1.49
   NADP + D-glucose-6-phosphate ⇌ NADPH + H+ + 6-phospho-D-glucono-1-5-lactone  (cytosol)
   Genes: TWT_RS01995
Subsystem: pentose phosphate pathway (oxidative branch) I

1. Succinate:CoA ligase (ADP-forming), EC 6.2.1.5
   ATP + CoA + Succinate → ADP + Phosphate + Succinyl-CoA  (cytosol)
Subsystem: Citrate cycle (TCA cycle)

1. 4-methyl-2-oxopentanoate:NAD+ oxidoreductase (CoA-mehtylpropanoylating), EC 1.2.1.25
   NAD + CoA + 4MOP → NADH + CO2 + Isovaleryl-CoA  (cytosol)
Subsystem: L-leucine degradation I

1. UDPglucose:D-glucose-6-phosphate 1-alpha-D-glucosyltransferase, EC 2.4.1.15
   UDP + Trehalose 6-phosphate → UDP-glucose + D-glucose-6-phosphate  (cytosol)
Subsystem: trehalose biosynthesis I

1. L-phenylalanine:NAD+ oxidoreductase (deaminating), EC 1.4.1.20
   NADH + NH3 + H+ + Phenylpyruvate → H2O + NAD + L-Phenylalanine  (cytosol)
Subsystem: Phenylalanine metabolism

1. diaminopimelate dehydrogenase
   NADPH + NH3 + 2 H+ + tetrahydrodipicolinate → NADP + meso-2,6-Diaminopimelate  (cytosol)
Subsystem: Threonine and Lysine Metabolism

1. ATP:D-fructose-6-phosphate 1-phosphotransferase, EC 2.7.1.11
   ATP + D-fructose-6-phosphate → ADP + H+ + D-fructose-1,6-bisphosphate  (cytosol)
2. D-fructose-1,6-bisphosphate D-glyceraldehyde-3-phosphate-lyase (glycerone-phosphate-forming), EC 4.1.2.13
   D-fructose-1,6-bisphosphate → Glycerone-phosphate + Glyceraldehyde3-phosphate  (cytosol)
Subsystem: Methane metabolism

1. 4-hydroxyphenylpyruvate:oxygen oxidoreductase (decarboxylating), EC 1.13.11.46
   CO2 + (S)-4-Hydroxymandelate → O2 + p-hydroxyphenylpyruvate  (cytosol)
Subsystem: Biosynthesis of vancomycin group antibiotics

1. phosphate:oxaloacetate carboxy-lyase (adding phosphate;phosphoenolpyruvate-forming), EC 4.1.1.31
   H2O + CO2 + Phosphoenolpyruvate → Phosphate + Oxaloacetate + H+  (cytosol)
Subsystem: Pyruvate metabolism

1. calcium transport in/out via proton antiporter, EC 2.A.19.-.-
   Ca2+ [extracellular space] + H+ [cytosol] → Ca2+ [cytosol] + H+ [extracellular space]
Subsystem: Transport, extracellular

1. stearoyl-CoA desaturase (n-C18:0CoA -> n-C18:1CoA)
   2 H2O + NADP + Octadecenoyl-CoA → NADPH + O2 + 2 H+ + strcoa  (cytosol)
Subsystem: Fatty Acid Metabolism

1. fumarate reductase, EC 1.3.99.1
   Fumarate + 2-Demethylmenaquinol 8 → Succinate + 2-Demethylmenaquinone 8  (cytosol)
Subsystem: Citric Acid Cycle

1. Fatty acid biosynthesis (n-C18:0)
   16 NADPH + 15 H+ + Acetoacetyl-ACP + 7 Malonyl-acyl-carrierprotein- → 8 H2O + 16 NADP + 7 CO2 + 7 ACP + Octadecanoyl-ACP  (cytosol)
Subsystem: Fatty acid synthesis

1. L-homocysteine hydrogen-sulfide-lyase (deaminating; 2-oxobutanoate-forming), EC 4.4.1.2
   NH3 + H+ + 2-Oxobutyrate + H2S → H2O + Homocysteine  (cytosol)
Subsystem: Sulfur metabolism

1. UDP-N-acetyl-D-mannosamine:N-acetyl-beta-D-glucosaminyldiphosphoundecaprenol beta-1,4-N-acetylmannosaminyltransferase, EC 2.4.1.187
   UDP-N-acetyl-D-mannosamine + Undecaprenyl diphospho N-acetyl-glucosamine → UDP + N-Acetyl-beta-D-mannosaminyl-1,4-N-acetyl-D- glucosaminyldiphosphoundecaprenol  (cytosol)
Subsystem: poly(ribitol phosphate) wall teichoic acid biosynthesis I (B. subtilis)

1. (S)-3-methyl-2-oxopentanoate:NAD+ 2-oxidoreductase (CoA-methylbutanoylating), EC 1.2.1.-, 1.2.1.25
   NAD + CoA + 3MOP → NADH + CO2 + 2-Methylbutyryl-CoA  (cytosol)
Subsystem: L-isoleucine degradation I

1. (S)-2-Hydroxy-2-(4-hydroxyphenyl)acetate:oxygen 1-oxidoreductase, EC 1.1.3.19
   CO2 + H2O2 + p-Hydroxybenzaldehyde → O2 + H+ + (S)-4-Hydroxymandelate  (cytosol)
Subsystem: Aminobenzoate degradation

1. 3-isopropylmalate dehydrogenase
   NAD + 2-Isopropylmalate → NADH + CO2 + 4MOP  (cytosol)
Subsystem: Valine, leucine, and isoleucine metabolism

1. acetyl-CoA:phosphate acetyltransferase, EC 2.3.1.8
   CoA + Acetylphosphate → Phosphate + Acetyl-CoA  (cytosol)
Subsystem: Taurine and hypotaurine metabolism

1. alpha,alpha-Trehalose-6-phosphate phosphoglucohydrolase, EC 3.2.1.122, 3.2.1.93
   D-Glucose + D-glucose-6-phosphate → H2O + Trehalose 6-phosphate  (cytosol)
Subsystem: Starch and sucrose metabolism

1. L-Citrulline N5-carbamoyldihydrolase, EC 3.5.1.20
   CO2 + NH3 + Ornithine → H2O + 2 H+ + Citrulline  (cytosol)
Subsystem: L-proline biosynthesis II (from arginine)

1. 2-dehydro-3-deoxy-L-pentonate glycolaldehyde-lyase (pyruvate-forming), EC 4.1.2.18, 4.1.2.28
   Pyruvate + Glycolaldehyde → 2-Dehydro-3-deoxy-L-pentonate  (cytosol)
2. 2-Dehydro-3-deoxy-L-arabinonate hydro-lyase, EC 4.2.1.141, 4.2.1.43
   2-Dehydro-3-deoxy-L-pentonate → H2O + 2,5-Dioxopentanoate  (cytosol)
Subsystem: Ascorbate and aldarate metabolism

1. Fatty acid oxidation (double bond on odd num. carbon), peroxisomal
   8 NADH + 9 Acetyl-CoA + 7 H2O2 + 9 H+ → 8 H2O + 8 NAD + 7 O2 + 8 CoA + Octadecenoyl-CoA  (cytosol)
Subsystem: Fatty Acid Degradation

1. potassium transport out via proton antiport, EC 2.A.37.-.-
   H+ [cytosol] + K+ [extracellular space] → H+ [extracellular space] + K+ [cytosol]
Subsystem: Channel-type facilitator

1. 2-Oxoglutarate dehydrogenase complex, EC 1.2.1.M9, 1.2.4.2, 1.8.1.4
   NADH + CO2 + Succinyl-CoA → NAD + CoA + 2-Oxoglutarate  (cytosol)
Subsystem: superpathway of cytosolic glycolysis (plants), pyruvate dehydrogenase and TCA cycle

1. glycinamide ribonucleotide transformylase, EC 2.1.2.-
   ATP + Formate + GAR → ADP + Phosphate + H+ + N-Formyl-GAR  (cytosol)
Subsystem: superpathway of purine nucleotides de novo biosynthesis II

1. L-Aspartate-4-semialdehyde hydro-lyase (adding pyruvate and cyclizing), EC 4.2.1.52
   Pyruvate + L-Aspartate4-semialdehyde → 2 H2O + H+ + Dihydrodipicolinate  (cytosol)
Subsystem: L-lysine biosynthesis I

1. carbonate hydro-lyase (carbon-dioxide-forming), EC 4.2.1.1
   H2O + CO2 → H+ + H2CO3  (cytosol)
Subsystem: Nitrogen metabolism